Fatty acid activation in an organism or community that the file does not name
Subsystem of iUL909 (iAMB-RWTH-Aachen/Opol-GSMM), a genome-scale metabolic model of an organism or community that the file does not name. It holds 4 reactions and 2 genes.
The model file names no subsystems; reactions are grouped by the subsystem or pathway that their identifiers have in BiGG, VMH, KEGG or MetaCyc, so a group may be only a fragment of its pathway.

1. Fatty acid  CoA ligase  hexadecenoate, EC 6.2.1.3
   ATP + CoA + Hexadecenoate → AMP + Hexadecenoyl-CoA + Diphosphate  (cytosol)
   Genes: OGAPODRAFT_15190
   Note: PAS_chr2-1_0785

2. Fatty acid  CoA ligase  octadecanoate, EC 6.2.1.3
   ATP + CoA + octadecanoate → AMP + Diphosphate + Stearoyl-CoA  (cytosol)
   Genes: OGAPODRAFT_15190 or OGAPODRAFT_16723
   Note: PAS_chr2-1_0785 or PAS_chr4_0352 or PAS_chr1-4_0080

3. Fatty acid  CoA ligase  hexadecanoate, EC 6.2.1.3
   ATP + CoA + Hexadecanoate → AMP + Palmitoyl-CoA + Diphosphate  (cytosol)
   Genes: OGAPODRAFT_15190 or OGAPODRAFT_16723
   Note: PAS_chr2-1_0785 or PAS_chr4_0352 or PAS_chr1-4_0080

4. Fatty acid  CoA ligase  octadecenoate, EC 6.2.1.3
   ATP + CoA + octadecenoate → AMP + Octadecenoyl-CoA + Diphosphate  (cytosol)
   Genes: OGAPODRAFT_15190 or OGAPODRAFT_16723
   Note: PAS_chr2-1_0785 or PAS_chr4_0352 or PAS_chr1-4_0080